iJV803_M_album_BG8_GEM (juanvillada/iJV803): Terpenoid backbone biosynthesis
Organism: an organism or community that the file does not name
13 reactions and 10 genes.
The model file names no subsystems; reactions are grouped by the subsystem or pathway that their identifiers have in BiGG, VMH, KEGG or MetaCyc, so a group may be only a fragment of its pathway.

1. ATP:(R)-mevalonate 5-phosphotransferase, EC 2.7.1.36
   ATP-c + Mevalonic-acid-c -> H-e + ADP-c + 5-phosphomevalonate-c  (cytosol)
   Genes: Malb_364

2. dimethyallyl diphosphate:NADP+ oxidoreductase, EC 1.17.1.2
   H-e + NADPH-c + 1-Hydroxy-2-methyl-2-butenyl-4-diphosphate-c -> H2O-e + NADP-c + DMAPP-c  (cytosol)
   Genes: Malb_1881

3. Dimethylallyl-diphosphate:isopentenyl-diphosphate, EC 2.5.1.1
   Isopentenyldiphosphate-c + DMAPP-c -> PPi-e + H-e + Geranyldiphosphate-c  (cytosol)
   Genes: Malb_2199 and Malb_3781

4. Geranyl-diphosphate:isopentenyl-diphosphate geranyltrans-transferase, EC 2.5.1.10
   Isopentenyldiphosphate-c + Geranyldiphosphate-c -> PPi-e + H-e + Farnesyldiphosphate-c  (cytosol)
   Genes: (Malb_3781 and Malb_2199) or Malb_2199

5. trans,trans-Farnesyl-diphosphate:isopentenyl-diphosphate, EC 2.5.1.29
   Isopentenyldiphosphate-c + Farnesyldiphosphate-c -> PPi-e + H-e + Geranylgeranyl-diphosphate-c  (cytosol)
   Genes: Malb_3781 or Malb_3293

6. 1-Deoxy-D-xylulose-5-phosphate isomeroreductase, EC 1.1.1.267
   NADP-c + 2-C-methyl-D-erythritol4-phosphate-c <-> H-e + 1-deoxy-D-xylulose5-phosphate-c + NADPH-c  (cytosol)
   Genes: Malb_2010

7. 1-hydroxy-2-methyl-2-(E)-butenyl 4-diphosphate reductase (dmpp), EC 1.17.1.2
   H-e + NADH-c + 1-Hydroxy-2-methyl-2-butenyl-4-diphosphate-c -> H2O-e + NAD-c + DMAPP-c  (cytosol)
   Genes: Malb_1881

8. 1-hydroxy-2-methyl-2-(E)-butenyl 4-diphosphate reductase (ipdp), EC 1.17.1.2
   H-e + NADH-c + 1-Hydroxy-2-methyl-2-butenyl-4-diphosphate-c -> H2O-e + NAD-c + Isopentenyldiphosphate-c  (cytosol)
   Genes: Malb_1881

9. Undecaprenyl diphosphate synthase, EC 2.5.1.31
   8 Isopentenyldiphosphate-c + Farnesyldiphosphate-c <-> 8 PPi-e + 8 H-e + Bactoprenyl-diphosphate-c  (cytosol)
   Genes: Malb_2283

10. isopentenyl-diphosphate:NAD(P)+ oxidoreductase, EC 1.17.1.2
   H-e + NADPH-c + 1-Hydroxy-2-methyl-2-butenyl-4-diphosphate-c -> H2O-e + Isopentenyldiphosphate-c + NADP-c  (cytosol)
   Genes: Malb_1881

11. CTP: 2-C-Methyl-D-erythritol 4-phosphate cytidylyltransferase, EC 2.7.7.60
   CTP-c + 2-C-methyl-D-erythritol4-phosphate-c <-> PPi-e + 4-cytidine5-diphospho-2-C-methyl-D-erythritol-c  (cytosol)
   Genes: Malb_4018

12. ATP: 4-(Cytidine 5'-diphospho)-2-C-methyl-D-erythritol, EC 2.7.1.148
   ATP-c + 4-cytidine5-diphospho-2-C-methyl-D-erythritol-c -> H-e + ADP-c + 2-phospho-4-cytidine5-diphospho-2-C-methyl-D-erythritol-c  (cytosol)
   Genes: Malb_3800

13. 2-Phospho-4-(cytidine 5'-diphospho)-2-C-methyl-D-erythritol, EC 4.6.1.12
   2-phospho-4-cytidine5-diphospho-2-C-methyl-D-erythritol-c <-> CMP-c + 2-C-methyl-D-erythritol2-4-cyclodiphosphate-c  (cytosol)
   Genes: Malb_4037

Genes: Malb_1881, Malb_3781, Malb_3293, Malb_2010, Malb_4037, Malb_3800, Malb_364, Malb_4018, Malb_2199, Malb_2283